Path2Models BMID000000140861: Ascorbate and aldarate metabolism
Organism: Synechocystis sp. PCC 6803 substr. GT-I
1 reaction and 2 genes.
The model assigns no subsystems; reactions are grouped by the KEGG pathway of their KEGG reaction, so a group may be only a fragment of its pathway. Arrows are two-way because the pipeline did not curate directions.

1. UDP-glucose:NAD+ 6-oxidoreductase (MNXR24865_i), EC 1.1.1.22
   H2O + UDP-D-glucose(2-) + 2 NAD(+) ⇌ 3 H(+) + 2 NADH(2-) + UDP-alpha-D-glucuronate(3-)  (intracellular)
   Genes: SYNGTI_0273 or MetaCyc_GJOT_276_MONOMER